jasmonic acid biosynthesis in Arabidopsis thaliana
Subsystem of ARA (lmarmiesse/TIMViz), a genome-scale metabolic model of Arabidopsis thaliana. It holds 19 reactions and 52 genes.

1. RXN-1321, EC 1.13.11.12
   oxygen + α-linolenate -> (9Z,11E,15Z)-(13S)-hydroperoxyoctadeca-9,11,15-trienoate  (cytosol)
   Genes: LOX5 or LOX1 or LOX6 or LOX4 or LOX3 or LOX2 or LOX5 or LOX1 or LOX6 or LOX4 or LOX3 or LOX2

2. RXN1F-19, EC 4.2.1.92
   (9Z,11E,15Z)-(13S)-hydroperoxyoctadeca-9,11,15-trienoate -> H2O + 12,13(S)-epoxylinolenate  (cytosol)
   Genes: AOS

3. ALLENE-OXIDE-CYCLASE-RXN, EC 5.3.99.6
   12,13(S)-epoxylinolenate -> 12-oxo-cis-10,15-phytodienoate  (cytosol)
   Genes: AOC2 or AOC3 or AOC1 or AOC4

4. 12-OXOPHYTODIENOATE-REDUCTASE-RXN, EC 1.3.1.42
   H+ + NADPH + 12-oxo-cis-10,15-phytodienoate -> 3-oxo-2-(cis-2'-pentenyl)-cyclopentane-1-octanoate + NADP+  (cytosol)
   Genes: OPR2 or AT1G17990 or AT1G18020 or AT1G09400 or GQT-2508 or GQT-1657 or GQT-1160 or GQT-1159 or OPR1 or OPR3

5. RXN-10695
   coenzyme A + ATP + 3-oxo-2-(cis-2'-pentenyl)-cyclopentane-1-octanoate -> diphosphate + OPC8-CoA + AMP  (cytosol)
   Genes: AT5G63380 or 4CL8 or AT4G19010 or AT4G05160 or AT1G20500 or AT1G20490 or AT1G20480 or GQT-169 or OPCL1

6. RXN-10696, EC 1.3.3.6
   oxygen + OPC8-CoA -> hydrogen peroxide + OPC8-trans-2-enoyl-CoA  (cytosol)
   Genes: ACX3 or ACX2 or ACX4 or ACX6 or AT3G06690 or GQT-2375 or GQT-1148 or ACX1 or ACX5

7. RXN-10697, EC 4.2.1.17
   H2O + OPC8-trans-2-enoyl-CoA -> OPC8-3-hydroxyacyl-CoA  (cytosol)
   Genes: PAS2 or MFP2 or GQT-1805 or GQT-1804 or AIM1

8. RXN-10698, EC 1.1.1.35
   NAD+ + OPC8-3-hydroxyacyl-CoA -> H+ + OPC8-3-ketoacyl-CoA + NADH  (cytosol)
   Genes: KCR1 or MFP2 or KCR2 or AT3G15290 or AIM1

9. RXN-10699, EC 2.3.1.16
   OPC8-3-ketoacyl-CoA + coenzyme A -> OPC6-CoA + acetyl-CoA  (cytosol)
   Genes: GQT-2792 or GQT-2494 or PKT3 or KAT5 or PKT4

10. RXN-10706, EC 1.3.3.6
   OPC6-CoA + oxygen -> hydrogen peroxide + OPC6-trans-2-enoyl-CoA  (cytosol)
   Genes: ACX3 or ACX2 or ACX4 or ACX6 or AT3G06690 or GQT-2375 or GQT-1148 or ACX1 or ACX5

11. RXN-10704, EC 4.2.1.17
   H2O + OPC6-trans-2-enoyl-CoA -> OPC6-3-hydroxyacyl-CoA  (cytosol)
   Genes: PAS2 or MFP2 or GQT-1805 or GQT-1804 or AIM1

12. RXN-10702, EC 1.1.1.35
   NAD+ + OPC6-3-hydroxyacyl-CoA -> H+ + NADH + OPC6-3-ketoacyl-CoA  (cytosol)
   Genes: KCR1 or MFP2 or KCR2 or AT3G15290 or AIM1

13. RXN-10700, EC 2.3.1.16
   coenzyme A + OPC6-3-ketoacyl-CoA -> acetyl-CoA + OPC4-CoA  (cytosol)
   Genes: GQT-2792 or GQT-2494 or PKT3 or KAT5 or PKT4

14. RXN-10707, EC 1.3.3.6
   oxygen + OPC4-CoA -> hydrogen peroxide + OPC4-trans-2-enoyl-CoA  (cytosol)
   Genes: ACX5 or ACX1 or GQT-2375 or ACX3 or ACX2 or ACX4 or ACX6 or AT3G06690 or GQT-1148

15. RXN-10705, EC 4.2.1.17
   H2O + OPC4-trans-2-enoyl-CoA -> OPC4-3-hydroxyacyl-CoA  (cytosol)
   Genes: PAS2 or MFP2 or GQT-1805 or GQT-1804 or AIM1

16. RXN-10703, EC 1.1.1.35
   NAD+ + OPC4-3-hydroxyacyl-CoA -> H+ + NADH + OPC4-3-ketoacyl-CoA  (cytosol)
   Genes: KCR1 or MFP2 or KCR2 or AT3G15290 or AIM1

17. RXN-10701, EC 2.3.1.16
   coenzyme A + OPC4-3-ketoacyl-CoA -> acetyl-CoA + jasmonoyl-CoA  (cytosol)
   Genes: GQT-2792 or GQT-2494 or PKT3 or KAT5 or PKT4

18. RXN-10708, EC 3.1.2.20
   H2O + jasmonoyl-CoA -> H+ + coenzyme A + (+)-7-iso-jasmonate  (cytosol)
   Genes: unknown gene

19. RXN-745
   (+)-7-iso-jasmonate -> (-)-jasmonate  (cytosol)

Genes: OPR2, AT1G17990, AT1G18020, AT1G09400, GQT-2508, GQT-1657, GQT-1160, GQT-1159, OPR1, OPR3, AOC2, AOC3, AOC1, AOC4, GQT-2792, GQT-2494, PKT3, KAT5, PKT4, KCR1, MFP2, KCR2, AT3G15290, AIM1, PAS2, GQT-1805, GQT-1804, ACX3, ACX2, ACX4, ACX6, AT3G06690, GQT-2375, GQT-1148, ACX1, ACX5, AOS, LOX5, LOX1, LOX6, LOX4, LOX3, LOX2, AT5G63380, 4CL8, AT4G19010, AT4G05160, AT1G20500, AT1G20490, AT1G20480, GQT-169, OPCL1